One carbon pool by folate - Francisella tularensis subsp. holarctica FTT_1
KEGG pathway ftc00670
Organism: Francisella tularensis subsp. holarctica FTT_1 (Prokaryotes > Bacteria > other Gammaproteobacteria > Francisella)
The steps and any description are KEGG's general ones. This genome's genes are matched to them by orthology.
Class: Metabolism > Metabolism of cofactors and vitamins

C1-unit interconversion, prokaryotes (module M00140, partly present):
(1) Tetrahydrofolate <=> 5,10-Methylenetetrahydrofolate. 5,10-Methylenetetrahydrofolate + Glycine + H2O <=> Tetrahydrofolate + L-Serine (R00945, EC 2.1.2.1). Catalysed by glycine hydroxymethyltransferase: DA46_2117.
(2) 5,10-Methylenetetrahydrofolate <=> 5,10-Methenyltetrahydrofolate. 5,10-Methylenetetrahydrofolate + NADP+ <=> 5,10-Methenyltetrahydrofolate + NADPH (R01220, EC 1.5.1.5). Catalysed by methylenetetrahydrofolate dehydrogenase (NADP+) / methenyltetrahydrofolate cyclohydrolase: folD (DA46_312).
(3) 5,10-Methenyltetrahydrofolate <=> 10-Formyltetrahydrofolate. 5,10-Methenyltetrahydrofolate + H2O <=> 10-Formyltetrahydrofolate + H+ (R01655, EC 3.5.4.9). Catalysed by methylenetetrahydrofolate dehydrogenase (NADP+) / methenyltetrahydrofolate cyclohydrolase: folD.
(4) 10-Formyltetrahydrofolate <=> Tetrahydrofolate. Reaction R00943. No gene is listed for this step.

Further reactions:
- L-Methionine => S-Adenosyl-L-methionine. Orthophosphate + Diphosphate + S-Adenosyl-L-methionine <=> ATP + L-Methionine + H2O (R00177, EC 2.5.1.6). Catalysed by S-adenosylmethionine synthetase: metK (DA46_995).
- Tetrahydrofolate <=> 5,10-Methylenetetrahydrofolate. [Protein]-S8-aminomethyldihydrolipoyllysine + Tetrahydrofolate <=> Dihydrolipoylprotein + 5,10-Methylenetetrahydrofolate + Ammonia (R04125, EC 2.1.2.10). Catalysed by glycine cleavage system T protein (aminomethyltransferase): gcvT (DA46_218).
- 5,10-Methylenetetrahydrofolate <=> Dihydrofolate. dUMP + 5,10-Methylenetetrahydrofolate <=> Dihydrofolate + dTMP (R02101, EC 2.1.1.45). Catalysed by thymidylate synthase: thyA (DA46_2105).
- Dihydrofolate <=> Tetrahydrofolate. Tetrahydrofolate + NAD+ <=> Dihydrofolate + NADH + H+ (R00936, EC 1.5.1.3). Catalysed by dihydrofolate reductase: dfrA (DA46_493).
- Dihydrofolate <=> Tetrahydrofolate. Tetrahydrofolate + NADP+ <=> Dihydrofolate + NADPH + H+ (R00939, EC 1.5.1.3). Catalysed by dihydrofolate reductase: dfrA.
- 5,10-Methenyltetrahydrofolate => Folinic acid. Folinic acid <=> 5,10-Methenyltetrahydrofolate + H2O (R02300, EC 2.1.2.10). Catalysed by glycine cleavage system T protein (aminomethyltransferase): gcvT.
- Folinic acid => 5,10-Methenyltetrahydrofolate. ATP + Folinic acid + H+ <=> ADP + Orthophosphate + 5,10-Methenyltetrahydrofolate (R02301, EC 6.3.3.2). Catalysed by 5-formyltetrahydrofolate cyclo-ligase: DA46_2095.
- 5,10-Methenyltetrahydrofolate => Tetrahydrofolate. 5'-Phosphoribosylglycinamide + 5,10-Methenyltetrahydrofolate + H2O <=> 5'-Phosphoribosyl-N-formylglycinamide + Tetrahydrofolate (R04326, EC 2.1.2.2). Catalysed by phosphoribosylglycinamide formyltransferase 1: purN (DA46_309).
- 10-Formyltetrahydrofolate => Tetrahydrofolate. 10-Formyltetrahydrofolate + H2O <=> Formate + Tetrahydrofolate (R00944, EC 3.5.1.10). Catalysed by formyltetrahydrofolate deformylase: purU (DA46_1233).
- 10-Formyltetrahydrofolate <=> Tetrahydrofolate. 10-Formyltetrahydrofolate + 5'-Phosphoribosylglycinamide <=> Tetrahydrofolate + 5'-Phosphoribosyl-N-formylglycinamide (R04325, EC 2.1.2.2). Catalysed by phosphoribosylglycinamide formyltransferase 1: purN.
- 10-Formyltetrahydrofolate <=> Tetrahydrofolate. 10-Formyltetrahydrofolate + 1-(5'-Phosphoribosyl)-5-amino-4-imidazolecarboxamide <=> Tetrahydrofolate + 1-(5'-Phosphoribosyl)-5-formamido-4-imidazolecarboxamide (R04560, EC 2.1.2.3). Catalysed by phosphoribosylaminoimidazolecarboxamide formyltransferase / IMP cyclohydrolase: purH (DA46_790).
- Folate => Tetrahydrofolate. Tetrahydrofolate + 2 NAD+ <=> Folate + 2 NADH + 2 H+ (R00937, EC 1.5.1.3). Catalysed by dihydrofolate reductase: dfrA.
- Folate => Tetrahydrofolate. Tetrahydrofolate + 2 NADP+ <=> Folate + 2 NADPH + 2 H+ (R00940, EC 1.5.1.3). Catalysed by dihydrofolate reductase: dfrA.
- Folate <=> Dihydrofolate. Dihydrofolate + NAD+ <=> Folate + NADH + H+ (R02235, EC 1.5.1.3). Catalysed by dihydrofolate reductase: dfrA.
- Folate <=> Dihydrofolate. Dihydrofolate + NADP+ <=> Folate + NADPH + H+ (R02236, EC 1.5.1.3). Catalysed by dihydrofolate reductase: dfrA.

Other genes on the map:
- DA46_216: cys/Met metabolism PLP-dependent enzyme family protein [K00282; EC 1.4.4.2]
- DA46_215: beta-eliminating lyase family protein [K00283; EC 1.4.4.2]
- lpdA (DA46_397): dihydrolipoyl dehydrogenase [K00382; EC 1.8.1.4]
- gcvH (DA46_1346): glycine cleavage system H protein [K02437]
- gcvH (DA46_217): glycine cleavage system H protein [K02437]

Modules complete in this genome:
- Glycine cleavage system (M00621)
